# Pantothenate and CoA biosynthesis - Chlamydia trachomatis F/SW4
KEGG pathway cfs00770
Organism: Chlamydia trachomatis F/SW4 (Prokaryotes > Bacteria > Chlamydiota > Chlamydia)
Projected from a reference pathway through KEGG orthologs, so not all of it need apply to this organism.
Class: Metabolism > Metabolism of cofactors and vitamins

Reactions
* Dephospho-CoA => CoA. ATP + Dephospho-CoA <=> ADP + CoA (R00130, EC 2.7.1.24). Catalysed by dephospho-CoA kinase: FSW4_5011.
* CoA + Apo-[acyl-carrier protein] => Acyl-carrier protein + Adenosine 3',5'-bisphosphate. CoA + Apo-[acyl-carrier protein] <=> Adenosine 3',5'-bisphosphate + Acyl-carrier protein (R01625, EC 2.7.8.7). Catalysed by holo-[acyl-carrier protein] synthase: acpS (FSW4_1011).
